# Sulfur cycle - Symbiopectobacterium purcellii
KEGG pathway sym01320
Organism: Symbiopectobacterium purcellii (Prokaryotes > Bacteria > Enterobacteria > Symbiopectobacterium)
The steps and any description are KEGG's general ones. This genome's genes are matched to them by orthology.
Class: Pathway map

[Assimilatory sulfate reduction, sulfate => H2S (module M00176, complete in this genome)]
1) Sulfate => Adenylyl sulfate. ATP + Sulfate <=> Diphosphate + Adenylyl sulfate (R00529, EC 2.7.7.4). Catalysed by sulfate adenylyltransferase subunit 1: cysN (K6K13_16870); sulfate adenylyltransferase subunit 2: cysD (K6K13_16875).
2) Adenylyl sulfate => 3'-Phosphoadenylyl sulfate. ATP + Adenylyl sulfate <=> ADP + 3'-Phosphoadenylyl sulfate (R00509, EC 2.7.1.25). Catalysed by adenylylsulfate kinase: cysC (K6K13_16865).
3) 3'-Phosphoadenylyl sulfate => Sulfite. Thioredoxin + 3'-Phosphoadenylyl sulfate <=> Thioredoxin disulfide + Sulfite + Adenosine 3',5'-bisphosphate (R02021, EC 1.8.4.8). Catalysed by phosphoadenosine phosphosulfate reductase: cysH (K6K13_16970).
4) Sulfite => Hydrogen sulfide. Hydrogen sulfide + 3 NADP+ + 3 H2O <=> Sulfite + 3 NADPH + 3 H+ (R00858, EC 1.8.1.2). Catalysed by sulfite reductase (NADPH) flavoprotein alpha-component: cysJ (K6K13_16980); sulfite reductase (NADPH) hemoprotein beta-component: cysI (K6K13_16975).

[Further reactions]
Hydrogen sulfide => L-Cysteine. O-Acetyl-L-serine + Hydrogen sulfide <=> L-Cysteine + Acetate (R00897, EC 2.5.1.47). Catalysed by cysteine synthase: cysK (K6K13_04355), K6K13_05600.
Links Tetrathionate and Thiosulfate. Tetrathionate + 2 e- <=> 2 Thiosulfate (R10150). Catalysed by tetrathionate reductase subunit A: ttrA (K6K13_08845); tetrathionate reductase subunit B: ttrB (K6K13_08855); tetrathionate reductase subunit C: ttrC (K6K13_08850).

[Modules complete in this genome]
Cysteine biosynthesis, serine => cysteine (M00021)
Assimilatory sulfate reduction, sulfate => H2S (M00176)
